AGORA2 Escherichia coli KTE140: Aminosugar metabolism
Organism: Escherichia coli KTE140
18 reactions and 28 genes.

- N-acetylneuraminate → N-acetyl-D-mannosamine + Pyruvate in the cytosol. N-Acetylneuraminate lyase (EC 4.1.3.3), encoded by (A1YQ_RS04030 or WP_000224714.1) or (A1YQ_RS04030 or WP_000224714.1). Rhea 23299; KEGG R01811; MetaNetX MNXR95296.
- N-acetyl-D-mannosamine + ATP → N-acetyl-D-mannosamine 6-phosphate(2-) + ADP + proton in the cytosol. N-Acetyl-D-Mannosamine Kinase (EC 2.7.1.60), encoded by A1YQ_RS04045 or WP_000209037.1. Rhea 25256; KEGG R02705; MetaNetX MNXR95805.
- N-acetyl-D-mannosamine 6-phosphate(2-) ⇌ N-acetyl-D-glucosamine 6-phosphate(2-) in the cytosol. N-acetylmannosamine 6-phosphate epimerase (EC 5.1.3.9), encoded by A1YQ_RS04040. MetaNetX MNXR81674.
- N-acetyl-D-glucosamine 6-phosphate(2-) ⇌ N-Acetyl-D-glucosamine 1-phosphate in the cytosol. Phosphoacetylglucosamine Mutase (EC 5.4.2.3), encoded by A1YQ_RS21085 or WP_000816471.1. MetaNetX MNXR95250.
- N-Acetyl-D-glucosamine 1-phosphate + proton + UTP → Diphosphate + UDP-N-acetyl-alpha-D-glucosamine(2-) in the cytosol. UDP-N-Acetylglucosamine Diphosphorylase (EC 2.7.7.23), encoded by 1182720.3.4694_5_4.peg. MetaNetX MNXR105033.
- UDP-N-acetyl-alpha-D-glucosamine(2-) ⇌ UDP-N-acetyl-D-mannosamine in the cytosol. UDP-N-acetylglucosamine 2-epimerase (EC 5.1.3.14), encoded by WP_001306792.1 or A1YQ_RS01015. MetaNetX MNXR55976.
- Water + 2 Nicotinamide adenine dinucleotide + UDP-N-acetyl-D-mannosamine → 3 proton + 2 Nicotinamide adenine dinucleotide - reduced + UDP-N-acetyl-D-mannosaminouronate in the cytosol. UDP-N-acetyl-D-mannosamine oxidoreductase (EC 1.1.1.336), encoded by A1YQ_RS01010 or WP_000006621.1. MetaNetX MNXR55975.
- Water + UDP-N-acetyl-alpha-D-glucosamine(2-) ⇌ N-acetyl-D-mannosamine + proton + UDP in the cytosol. UDP-N-acetyl-D-glucosamine 2-epimerase (Hydrolysis) (EC 3.2.1.183, 5.1.3.14, 5.1.3.7), encoded by A1YQ_RS01015 or WP_001306792.1. KEGG R00414; MetaNetX MNXR105025.
- N-acetyl-D-mannosamine + hydrogenphosphate ⇌ N-acetyl-D-mannosamine 6-phosphate(2-) + Water in the cytosol. N-Acetyl-D-mannosamine 6-phosphate hydrolase, encoded by WP_001309561.1.
- UDP-N-acetyl-alpha-D-glucosamine(2-) ⇌ UDP-N-acetyl-D-galactosamine(2-) in the cytosol. UDP-N-Acetylglucosamine 4-Epimerase (EC 5.1.3.7), encoded by A1YQ_RS17270 or (A1YQ_RS17270 or WP_001265443.1). MetaNetX MNXR55978.
- (R)-3-Hydroxytetradecanoyl-[acyl-carrier protein] + UDP-N-acetyl-alpha-D-glucosamine(2-) ⇌ acyl carrier protein + UDP-3-O-(3-hydroxytetradecanoyl)-N-acetylglucosamine in the cytosol. UDP-N-acetylglucosamine acyltransferase (EC 2.3.1.129), encoded by WP_000565966.1 or A1YQ_RS20105. MetaNetX MNXR38095.
- Phosphoenolpyruvate + UDP-N-acetyl-alpha-D-glucosamine(2-) ⇌ hydrogenphosphate + UDP-N-acetyl-3-O-(1-carboxyvinyl)-D-glucosamine in the cytosol. UDP-N-acetylglucosamine 1-carboxyvinyltransferase (EC 2.5.1.7), encoded by WP_000357259.1 or A1YQ_RS04175. MetaNetX MNXR55980.
- N-acetyl-D-glucosamine 6-phosphate(2-) + Water → Acetate + D-Glucosamine 6-phosphate in the cytosol. N-Acetylglucosamine-6-Phosphate Deacetylase (EC 3.5.1.25), encoded by WP_001544957.1 or A1YQ_RS17640 or WP_000271154.1. Rhea 22939; KEGG R02059; MetaNetX MNXR95528.
- D-Glucosamine 6-phosphate + Water → D-Fructose 6-phosphate + Ammonium in the cytosol. Glucosamine-6-Phosphate Deaminase (EC 3.5.99.6), encoded by WP_001237072.1 or A1YQ_RS17635. Rhea 12175; KEGG R00765; MetaNetX MNXR99905.
- D-Fructose 6-phosphate + L-glutamine → D-Glucosamine 6-phosphate + L-glutamate in the cytosol. Glutamine-Fructose-6-Phosphate Transaminase (EC 2.6.1.16), encoded by 1182720.3.4693.peg. MetaNetX MNXR100107.
- N,N-diacetylchitobiose + Water ⇌ 2 N-acetyl-D-glucosamine in the cytosol. Hexosaminidase (EC 3.2.1.52), encoded by WP_000529284.1. MetaNetX MNXR5635.
- UDP-glucosamine ⇌ UDP-galactosamine in the cytosol. UDPglucosamine 4-epimerase, encoded by WP_001265443.1 or A1YQ_RS17270.
- ATP + D-Glucosamine → ADP + D-Glucosamine 6-phosphate + proton in the cytosol. Hexokinase (D-Glucosamine:ATP) (EC 2.7.1.1, 2.7.1.8), encoded by A1YQ_RS09765 or WP_001208153.1. Rhea 10951; KEGG R01961; MetaNetX MNXR100613.